Cardiolipin Biosynthesis CL(16:0/17:0/21:0/i-22:0) (SMP0301882)

Organism: Mus musculus
Category: Metabolite Pathway / Metabolic

Reactions among these elements
1. Dihydroxyacetone phosphate + NADH => Glycerol 3-phosphate + NAD; catalysed by Glycerol-3-phosphate dehydrogenase [NAD(+)], cytoplasmic (Gpd1)

Proteins
Glycerol-3-phosphate dehydrogenase [NAD(+)], cytoplasmic (Gpd1, P13707); Glycerol-3-phosphate dehydrogenase [NAD(+)], cytoplasmic (Gpd1, Q5DTS5); 1-Acyl-sn-glycerol-3-phosphate acyltransferase epsilon (Agpat5, Q9D1E8); 1-acyl-sn-glycerol-3-phosphate acyltransferase epsilon (Agpat5, Q8CGN6); Phosphatidate cytidylyltransferase 2 (Cds2, Q99L43); Phosphatidate cytidylyltransferase 2 (Cds2, Q6NSU1); CDP-diacylglycerol--glycerol-3-phosphate 3-phosphatidyltransferase, mitochondrial (Pgs1, Q8BHF7); CDP-diacylglycerol--glycerol-3-phosphate 3-phosphatidyltransferase, mitochondrial (Pgs1, Q8R4R7); Phosphatidylglycerophosphatase and protein-tyrosine phosphatase 1 (Ptpmt1, Q66GT5); Phosphatidylglycerophosphatase and protein-tyrosine phosphatase 1 (Ptpmt1, Q9D622); Glycerol-3-phosphate acyltransferase

Genes in the diagram
Gpam

Metabolites
Coenzyme A; Cytidine monophosphate; Cytidine triphosphate; Dihydroxyacetone phosphate; Glycerol 3-phosphate; Heptadecanoyl-CoA; Hydrogen Ion; LysoPA(16:0/0:0); NAD; NADH; PG(16:0/16:0); PGP(16:0/17:0); Phosphate; Pyrophosphate; Water

Summary
Cardiolipin (CL) is an important component of the inner mitochondrial membrane where it constitutes about 20% of the total lipid composition. It is essential for the optimal function of numerous enzymes that are involved in mitochondrial energy metabolism (Wikipedia). Cardiolipin biosynthesis occurs mainly in the mitochondria, but there also exists an alternative synthesis route for CDP-diacylglycerol that takes place in the endoplasmic reticulum. This second route may supplement this pathway. All membrane-localized enzymes are coloured dark green in the image. First, dihydroxyacetone phosphate (or glycerone phosphate) from glycolysis is used by the cytosolic enzyme glycerol-3-phosphate dehydrogenase [NAD(+)] to synthesize sn-glycerol 3-phosphate. Second, the mitochondrial outer membrane enzyme glycerol-3-phosphate acyltransferase esterifies an acyl-group to the sn-1 position of sn-glycerol 3-phosphate to form 1-acyl-sn-glycerol 3-phosphate (lysophosphatidic acid or LPA). Third, the enzyme 1-acyl-sn-glycerol-3-phosphate acyltransferase converts LPA into phosphatidic acid (PA or 1,2-diacyl-sn-glycerol 3-phosphate) by esterifying an acyl-group to the sn-2 position of the glycerol backbone. PA is then transferred to the inner mitochondrial membrane to continue cardiolipin synthesis. Fourth, magnesium-dependent phosphatidate cytidylyltransferase catalyzes the conversion of PA into CDP-diacylglycerol. Fifth, CDP-diacylglycerol--glycerol-3-phosphate 3-phosphatidyltransferase synthesizes phosphatidylglycerophosphate (PGP). Sixth, phosphatidylglycerophosphatase and protein-tyrosine phosphatase dephosphorylates PGP to form phosphatidylglycerol (PG). Last, cardiolipin synthase catalyzes the synthesis of cardiolipin by transferring a phosphatidyl group from a second CDP-diacylglycerol to PG. It requires a divalent metal cation cofactor.

References
PMID 3027100, PMID 3755721, PMID 3015943, PMID 1721057, PMID 16682971, PMID 16141072